AGORA2 Acinetobacter baumannii 3990: Tyrosine metabolism
Organism: Acinetobacter baumannii 3990
9 reactions and 13 genes.

reaction | equation | compartment | EC | gene rule | PMID
5CM2HMUDI: 5 carboxymethyl 2 hydroxymuconate delta isomerase | 5-Carboxymethyl-2-hydroxymuconate ⇌ 5-Carboxy-2-oxohept-3-enedioate | cytosol | 5.3.3.10 | AB3990_RS0112890 | -
L_AROND: Arogenate dehydrogenase (NAD+) | L-Arogenate + NAD+ ⇌ CO2 + NADH + L-tyrosine | cytosol | 1.3.1.43 | 886888.3.1434_23_6.peg | -
TYRTA: Tyrosine Transaminase | 2-Oxoglutarate + L-tyrosine ⇌ 3-(4-hydroxyphenyl)pyruvate + L-glutamate | cytosol | 2.6.1.1, 2.6.1.5, 2.6.1.57, 2.6.1.9 | 886888.3.1092_21.peg or 886888.3.1454_21.peg or 886888.3.1616_16.peg or 886888.3.1754_21.peg or 886888.3.2681_21.peg or 886888.3.2696_21.peg or 886888.3.3201_21.peg or 886888.3.3478_20.peg | -
34HPPOR: 4-Hydroxyphenylpyruvate:Oxygen Oxidoreductase | 3-(4-hydroxyphenyl)pyruvate + O2 → CO2 + homogentisate | cytosol | 1.13.11.27 | AB3990_RS0116315 | -
IOR3: indolepyruvate ferredoxin oxidoreductase (hydroxyphenylpyvurate) | 3-(4-hydroxyphenyl)pyruvate + CoA + Oxidized ferredoxin + H+ ⇌ CO2 + Reduced ferredoxin + 4-Hydroxyphenylacetyl-CoA | cytosol | 1.2.7.8 | - | -
PACCOAL2r: phenylacetate-CoA ligase (hydroxyphenylacetate) | 4-hydroxyphenylacetate + ATP + CoA ⇌ AMP + 4-Hydroxyphenylacetyl-CoA + Diphosphate | cytosol | 6.2.1.- | - | -
PPND: prephenate dehydrogenase | NAD+ + Prephenate → 3-(4-hydroxyphenyl)pyruvate + CO2 + NADH | cytosol | 1.3.1.12 | 886888.3.1434_23_6.peg | -
PPND2: PrephenateNADP+ oxidoreductase(decarboxylating) | NADP+ + Prephenate → 3-(4-hydroxyphenyl)pyruvate + CO2 + NADPH | cytosol | 1.3.1.13 | AB3990_RS0107305 | -
TYROXDAc: Tyramine:Oxygen Oxidoreductase (Deaminating) (Flavin-Containing) (Cytosol) | H2O + O2 + Tyramine → (4-hydroxyphenyl)acetaldehyde + Hydrogen peroxide + Ammonium | cytosol | 1.4.3.21, 1.4.3.4, 1.4.9.2, 1.4.99.4 | AB3990_RS0101420 | -

Genes: AB3990_RS0116315, AB3990_RS0112890, 886888.3.1434_23_6.peg, AB3990_RS0107305, AB3990_RS0101420, 886888.3.1092_21.peg, 886888.3.1454_21.peg, 886888.3.1616_16.peg, 886888.3.1754_21.peg, 886888.3.2681_21.peg, 886888.3.2696_21.peg, 886888.3.3201_21.peg, 886888.3.3478_20.peg